Cardiolipin Biosynthesis CL(i-12:0/a-13:0/i-20:0/i-12:0)[rac] (SMP0589369)

Organism: Rattus norvegicus
Category: Metabolite Pathway / Metabolic
Propagated by homology from SMP0357312

Summary
Cardiolipin (CL) is an important component of the inner mitochondrial membrane where it constitutes about 20% of the total lipid composition. It is essential for the optimal function of numerous enzymes that are involved in mitochondrial energy metabolism (Wikipedia). Cardiolipin biosynthesis occurs mainly in the mitochondria, but there also exists an alternative synthesis route for CDP-diacylglycerol that takes place in the endoplasmic reticulum. This second route may supplement this pathway. All membrane-localized enzymes are coloured dark green in the image. First, dihydroxyacetone phosphate (or glycerone phosphate) from glycolysis is used by the cytosolic enzyme glycerol-3-phosphate dehydrogenase [NAD(+)] to synthesize sn-glycerol 3-phosphate. Second, the mitochondrial outer membrane enzyme glycerol-3-phosphate acyltransferase esterifies an acyl-group to the sn-1 position of sn-glycerol 3-phosphate to form 1-acyl-sn-glycerol 3-phosphate (lysophosphatidic acid or LPA). Third, the enzyme 1-acyl-sn-glycerol-3-phosphate acyltransferase converts LPA into phosphatidic acid (PA or 1,2-diacyl-sn-glycerol 3-phosphate) by esterifying an acyl-group to the sn-2 position of the glycerol backbone. PA is then transferred to the inner mitochondrial membrane to continue cardiolipin synthesis. Fourth, magnesium-dependent phosphatidate cytidylyltransferase catalyzes the conversion of PA into CDP-diacylglycerol. Fifth, CDP-diacylglycerol--glycerol-3-phosphate 3-phosphatidyltransferase synthesizes phosphatidylglycerophosphate (PGP). Sixth, phosphatidylglycerophosphatase and protein-tyrosine phosphatase dephosphorylates PGP to form phosphatidylglycerol (PG). Last, cardiolipin synthase catalyzes the synthesis of cardiolipin by transferring a phosphatidyl group from a second CDP-diacylglycerol to PG. It requires a divalent metal cation cofactor.

References
PMID 15057822, PMID 22673903, PMID 15489334, PMID 15632090